A KEGG organism pathway
Organism: Klebsiella pneumoniae 30660/NJST258_1 (Prokaryotes > Bacteria > Enterobacteria > Klebsiella)
Genes are placed on KEGG's reference pathway by orthology. The organism may not use every step.

[Genes]
  KPNJ1_02772: Glyceraldehyde 3-phosphate dehydrogenase [K00134; EC 1.2.1.12]
  KPNJ1_02991: Glyceraldehyde 3-phosphate dehydrogenase [K00134; EC 1.2.1.12]
  KPNJ1_03323: Glyceraldehyde 3-phosphate dehydrogenase [K00134; EC 1.2.1.12]

Name of this pathway: Pathogenic Escherichia coli infection - Klebsiella pneumoniae 30660/NJST258_1
KEGG pathway kpa05130
Class: Human Diseases > Infectious disease: bacterial
